Model Exported from COBRA Toolbox (emilpaulitz/PCM): Calvin-Benson cycle
Organism: an organism or community that the file does not name
63 reactions and 27 genes.

reaction | equation | compartment | EC | gene rule | PMID
R00214: (S)-malate:NAD+ oxidoreductase (decarboxylating) | Malate + NAD+ + 0.447296 prot_standard → NADH + Pyruvate + CO2, carbon dioxide | chloroplast | 1.1.1.38, 1.1.1.39 | - | -
RBC_h_EXP_1: RuBisCO | H2O, water + Ribulose 1,5-bisphosphate + CO2, carbon dioxide + 1.14905 prot_G00171 + 3.0458 prot_G01584 → 2 H+, proton + 2 3-Phosphoglycerate + rubisco carboxylation/oxygenation constraint | chloroplast | 4.1.1.39 | ATws_4_CG10370 and ATws_4_1G60170 | -
R00343_REV: (S)-malate:NADP+ oxidoreductase (reversible) | NADPH + Oxaloacetate + H+, proton + 0.00736568 prot_G01543 → NADP+ + Malate | chloroplast | 1.1.1.82 | ATws_4_5G56780 | -
R00343: (S)-malate:NADP+ oxidoreductase | NADP+ + Malate + 0.00736568 prot_G01543 → NADPH + Oxaloacetate + H+, proton | chloroplast | 1.1.1.82 | ATws_4_5G56780 | -
R00345: phosphate:oxaloacetate carboxy-lyase (adding phosphate;phosphoenolpyruvate-forming) | Orthophosphate + Oxaloacetate + H+, proton + 0.447296 prot_standard → H2O, water + Phosphoenolpyruvate + CO2, carbon dioxide | chloroplast | 4.1.1.31 | - | -
R00762: D-Fructose-1,6-bisphosphate 1-phosphohydrolase | H2O, water + Fructose 1,6-bisphosphate + 4.18033 prot_G00738 → Orthophosphate + 2 H+, proton + D-Fructose 6-phosphate | chloroplast | 3.1.3.11 | ATws_4_3G49320 | -
R01061_REV_EXP_1: D-glyceraldehyde-3-phosphate:NAD+ oxidoreductase (phosphorylating) (reversible) | NADH + H+, proton + 3-Phospho-D-glyceroyl phosphate + 0.14072 prot_G00196 → Orthophosphate + Glyceraldehyde 3-phosphate + NAD+ | chloroplast | 1.2.1.12, 1.2.1.59 | ATws_4_1G25140 | -
R01015: D-glyceraldehyde-3-phosphate aldose-ketose-isomerase | Glyceraldehyde 3-phosphate + 0.00227774 prot_G00537 → glycerone phosphate | chloroplast | 5.3.1.1 | ATws_4_2G20980 | -
R01015_REV: D-glyceraldehyde-3-phosphate aldose-ketose-isomerase (reversible) | glycerone phosphate + 0.00711163 prot_G00537 → Glyceraldehyde 3-phosphate | chloroplast | 5.3.1.1 | ATws_4_2G20980 | -
R01061_EXP_1: D-glyceraldehyde-3-phosphate:NAD+ oxidoreductase (phosphorylating) | Orthophosphate + Glyceraldehyde 3-phosphate + NAD+ + 0.0862616 prot_G00196 → NADH + H+, proton + 3-Phospho-D-glyceroyl phosphate | chloroplast | 1.2.1.12, 1.2.1.59 | ATws_4_1G25140 | -
R01061_REV_EXP_2: D-glyceraldehyde-3-phosphate:NAD+ oxidoreductase (phosphorylating) (reversible) | NADH + H+, proton + 3-Phospho-D-glyceroyl phosphate + 0.140475 prot_G00263 → Orthophosphate + Glyceraldehyde 3-phosphate + NAD+ | chloroplast | 1.2.1.12, 1.2.1.59 | ATws_4_1G71970 | -
R01061_EXP_2: D-glyceraldehyde-3-phosphate:NAD+ oxidoreductase (phosphorylating) | Orthophosphate + Glyceraldehyde 3-phosphate + NAD+ + 0.0861111 prot_G00263 → NADH + H+, proton + 3-Phospho-D-glyceroyl phosphate | chloroplast | 1.2.1.12, 1.2.1.59 | ATws_4_1G71970 | -
R01063_EXP_1: D-glyceraldehyde-3-phosphate:NADP+ oxidoreductase (phosphorylating) | NADPH + H+, proton + 3-Phospho-D-glyceroyl phosphate + 0.0234215 prot_G00789 → NADP+ + Orthophosphate + Glyceraldehyde 3-phosphate | chloroplast | 1.2.1.13, 1.2.1.59 | ATws_4_3G35450 | -
R01067_EXP_1: D-Fructose 6-phosphate:D-glyceraldehyde-3-phosphate glycolaldehyde transferase | D-Fructose 6-phosphate + Glyceraldehyde 3-phosphate + 0.173385 prot_G00596 → 2 H+, proton + Xylulose 5-phosphate + Erythrose 4-phosphate | chloroplast | 2.2.1.1 | ATws_4_2G43830 | -
R01063_EXP_2: D-glyceraldehyde-3-phosphate:NADP+ oxidoreductase (phosphorylating) | NADPH + H+, proton + 3-Phospho-D-glyceroyl phosphate + 0.0262377 prot_G00100 + 0.0236224 prot_G00231 → NADP+ + Orthophosphate + Glyceraldehyde 3-phosphate | chloroplast | 1.2.1.13, 1.2.1.59 | ATws_4_1G21900 and ATws_4_1G42450 | -
R01067_EXP_2: D-Fructose 6-phosphate:D-glyceraldehyde-3-phosphate glycolaldehyde transferase | D-Fructose 6-phosphate + Glyceraldehyde 3-phosphate + 0.173354 prot_G00843 → 2 H+, proton + Xylulose 5-phosphate + Erythrose 4-phosphate | chloroplast | 2.2.1.1 | ATws_4_3G55640 | -
R01063_EXP_3: D-glyceraldehyde-3-phosphate:NADP+ oxidoreductase (phosphorylating) | NADPH + H+, proton + 3-Phospho-D-glyceroyl phosphate + 0.0236224 prot_G00231 + 0.0234215 prot_G00789 → NADP+ + Orthophosphate + Glyceraldehyde 3-phosphate | chloroplast | 1.2.1.13, 1.2.1.59 | ATws_4_1G21900 and ATws_4_3G35450 | -
R01068_REV_EXP_1: D-fructose-1,6-bisphosphate D-glyceraldehyde-3-phosphate-lyase (glycerone-phosphate-forming) (reversible) | 4 H+, proton + glycerone phosphate + Glyceraldehyde 3-phosphate + 1.22417 prot_G00644 → Fructose 1,6-bisphosphate | chloroplast | 4.1.2.13 | ATws_4_2G10410 | -
R01068_EXP_1: D-fructose-1,6-bisphosphate D-glyceraldehyde-3-phosphate-lyase (glycerone-phosphate-forming) | Fructose 1,6-bisphosphate + 0.151835 prot_G00644 → 4 H+, proton + glycerone phosphate + Glyceraldehyde 3-phosphate | chloroplast | 4.1.2.13 | ATws_4_2G10410 | -
R01063_EXP_4: D-glyceraldehyde-3-phosphate:NADP+ oxidoreductase (phosphorylating) | NADPH + H+, proton + 3-Phospho-D-glyceroyl phosphate + 0.0262377 prot_G00100 + 0.0234215 prot_G00789 → NADP+ + Orthophosphate + Glyceraldehyde 3-phosphate | chloroplast | 1.2.1.13, 1.2.1.59 | ATws_4_1G42450 and ATws_4_3G35450 | -
R01068_REV_EXP_2: D-fructose-1,6-bisphosphate D-glyceraldehyde-3-phosphate-lyase (glycerone-phosphate-forming) (reversible) | 4 H+, proton + glycerone phosphate + Glyceraldehyde 3-phosphate + 1.24014 prot_G00436 → Fructose 1,6-bisphosphate | chloroplast | 4.1.2.13 | ATws_4_2G21140 | -
R01068_EXP_2: D-fructose-1,6-bisphosphate D-glyceraldehyde-3-phosphate-lyase (glycerone-phosphate-forming) | Fructose 1,6-bisphosphate + 0.153816 prot_G00436 → 4 H+, proton + glycerone phosphate + Glyceraldehyde 3-phosphate | chloroplast | 4.1.2.13 | ATws_4_2G21140 | -
R01067_REV_EXP_1: D-Fructose 6-phosphate:D-glyceraldehyde-3-phosphate glycolaldehyde transferase (reversible) | 2 H+, proton + Xylulose 5-phosphate + Erythrose 4-phosphate + 0.173385 prot_G00596 → D-Fructose 6-phosphate + Glyceraldehyde 3-phosphate | chloroplast | 2.2.1.1 | ATws_4_2G43830 | -
R01068_REV_EXP_3: D-fructose-1,6-bisphosphate D-glyceraldehyde-3-phosphate-lyase (glycerone-phosphate-forming) (reversible) | 4 H+, proton + glycerone phosphate + Glyceraldehyde 3-phosphate + 1.24274 prot_G00950 → Fructose 1,6-bisphosphate | chloroplast | 4.1.2.13 | ATws_4_4G46160 | -
R01068_EXP_3: D-fructose-1,6-bisphosphate D-glyceraldehyde-3-phosphate-lyase (glycerone-phosphate-forming) | Fructose 1,6-bisphosphate + 0.154139 prot_G00950 → 4 H+, proton + glycerone phosphate + Glyceraldehyde 3-phosphate | chloroplast | 4.1.2.13 | ATws_4_4G46160 | -
R01067_REV_EXP_2: D-Fructose 6-phosphate:D-glyceraldehyde-3-phosphate glycolaldehyde transferase (reversible) | 2 H+, proton + Xylulose 5-phosphate + Erythrose 4-phosphate + 0.173354 prot_G00843 → D-Fructose 6-phosphate + Glyceraldehyde 3-phosphate | chloroplast | 2.2.1.1 | ATws_4_3G55640 | -
R06861_REV_EXP_1: D-xylulose-5-phosphate:thiamin diphosphate glycolaldehydetransferase; (reversible) | Glyceraldehyde 3-phosphate + alpha,beta-Dihydroxyethyl-TPP + 0.173385 prot_G00596 → ThPP, Thiamine pyrophosphate + 2 H+, proton + Xylulose 5-phosphate | chloroplast | 2.2.1.1 | ATws_4_2G43830 | -
R06861_EXP_1: D-xylulose-5-phosphate:thiamin diphosphate glycolaldehydetransferase; | ThPP, Thiamine pyrophosphate + 2 H+, proton + Xylulose 5-phosphate + 0.173385 prot_G00596 → Glyceraldehyde 3-phosphate + alpha,beta-Dihydroxyethyl-TPP | chloroplast | 2.2.1.1 | ATws_4_2G43830 | -
R06861_REV_EXP_2: D-xylulose-5-phosphate:thiamin diphosphate glycolaldehydetransferase; (reversible) | Glyceraldehyde 3-phosphate + alpha,beta-Dihydroxyethyl-TPP + 0.173354 prot_G00843 → ThPP, Thiamine pyrophosphate + 2 H+, proton + Xylulose 5-phosphate | chloroplast | 2.2.1.1 | ATws_4_3G55640 | -
R06861_EXP_2: D-xylulose-5-phosphate:thiamin diphosphate glycolaldehydetransferase; | ThPP, Thiamine pyrophosphate + 2 H+, proton + Xylulose 5-phosphate + 0.173354 prot_G00843 → Glyceraldehyde 3-phosphate + alpha,beta-Dihydroxyethyl-TPP | chloroplast | 2.2.1.1 | ATws_4_3G55640 | -
R06863_REV_EXP_1: D-sedoheptulose-7-phosphate:thiamin diphosphate glycolaldehydetransferase (reversible) | D-Ribose 5-phosphate + alpha,beta-Dihydroxyethyl-TPP + 0.173385 prot_G00596 → ThPP, Thiamine pyrophosphate + 2 H+, proton + Sedoheptulose 7-phosphate | chloroplast | 2.2.1.1 | ATws_4_2G43830 | -
R06863_EXP_1: D-sedoheptulose-7-phosphate:thiamin diphosphate glycolaldehydetransferase | ThPP, Thiamine pyrophosphate + 2 H+, proton + Sedoheptulose 7-phosphate + 0.173385 prot_G00596 → D-Ribose 5-phosphate + alpha,beta-Dihydroxyethyl-TPP | chloroplast | 2.2.1.1 | ATws_4_2G43830 | -
R01056: D-ribose-5-phosphate aldose-ketose-isomerase | D-Ribose 5-phosphate + 0.000129963 prot_G00831 → Ribulose 5-phosphate | chloroplast | 5.3.1.6 | ATws_4_3G13970 | -
R01056_REV: D-ribose-5-phosphate aldose-ketose-isomerase (reversible) | Ribulose 5-phosphate + 0.00196455 prot_G00831 → D-Ribose 5-phosphate | chloroplast | 5.3.1.6 | ATws_4_3G13970 | -
R06863_REV_EXP_2: D-sedoheptulose-7-phosphate:thiamin diphosphate glycolaldehydetransferase (reversible) | D-Ribose 5-phosphate + alpha,beta-Dihydroxyethyl-TPP + 0.173354 prot_G00843 → ThPP, Thiamine pyrophosphate + 2 H+, proton + Sedoheptulose 7-phosphate | chloroplast | 2.2.1.1 | ATws_4_3G55640 | -
R06863_EXP_2: D-sedoheptulose-7-phosphate:thiamin diphosphate glycolaldehydetransferase | ThPP, Thiamine pyrophosphate + 2 H+, proton + Sedoheptulose 7-phosphate + 0.173354 prot_G00843 → D-Ribose 5-phosphate + alpha,beta-Dihydroxyethyl-TPP | chloroplast | 2.2.1.1 | ATws_4_3G55640 | -
Ru5PK_h: Ru5P kinase | Adenosine 5-triphosphate + Ribulose 5-phosphate + 0.0168559 prot_G00255 → Adenosine 5-diphosphate + H+, proton + Ribulose 1,5-bisphosphate | chloroplast | 2.7.1.19 | ATws_4_1G38730 | -
R01512_REV_EXP_1: ATP:3-phospho-D-glycerate 1-phosphotransferase (reversible) | Adenosine 5-diphosphate + 3-Phospho-D-glyceroyl phosphate + 0.00435667 prot_G00068 → Adenosine 5-triphosphate + 3-Phosphoglycerate | chloroplast | 2.7.2.3 | ATws_4_1G51910 | -
R01512_EXP_1: ATP:3-phospho-D-glycerate 1-phosphotransferase | Adenosine 5-triphosphate + 3-Phosphoglycerate + 0.135432 prot_G00068 → Adenosine 5-diphosphate + 3-Phospho-D-glyceroyl phosphate | chloroplast | 2.7.2.3 | ATws_4_1G51910 | -
R01512_REV_EXP_2: ATP:3-phospho-D-glycerate 1-phosphotransferase (reversible) | Adenosine 5-diphosphate + 3-Phospho-D-glyceroyl phosphate + 0.00436922 prot_G00864 → Adenosine 5-triphosphate + 3-Phosphoglycerate | chloroplast | 2.7.2.3 | ATws_4_3G21630 | -
R01512_EXP_2: ATP:3-phospho-D-glycerate 1-phosphotransferase | Adenosine 5-triphosphate + 3-Phosphoglycerate + 0.135823 prot_G00864 → Adenosine 5-diphosphate + 3-Phospho-D-glyceroyl phosphate | chloroplast | 2.7.2.3 | ATws_4_3G21630 | -
RBC_h_EXP_10: RuBisCO | H2O, water + Ribulose 1,5-bisphosphate + CO2, carbon dioxide + 1.15257 prot_G01410 + 3.0458 prot_G01652 → 2 H+, proton + 2 3-Phosphoglycerate + rubisco carboxylation/oxygenation constraint | chloroplast | 4.1.1.39 | ATws_4_CG10550 and ATws_4_5G37700 | -
RBC_h_EXP_11: RuBisCO | H2O, water + Ribulose 1,5-bisphosphate + CO2, carbon dioxide + 1.15244 prot_G01270 + 3.0458 prot_G01634 → 2 H+, proton + 2 3-Phosphoglycerate + rubisco carboxylation/oxygenation constraint | chloroplast | 4.1.1.39 | ATws_4_CG10670 and ATws_4_5G37690 | -
RBC_h_EXP_12: RuBisCO | H2O, water + Ribulose 1,5-bisphosphate + CO2, carbon dioxide + 1.15257 prot_G01410 + 3.0458 prot_G01634 → 2 H+, proton + 2 3-Phosphoglycerate + rubisco carboxylation/oxygenation constraint | chloroplast | 4.1.1.39 | ATws_4_CG10670 and ATws_4_5G37700 | -
RBC_h_EXP_2: RuBisCO | H2O, water + Ribulose 1,5-bisphosphate + CO2, carbon dioxide + 1.14905 prot_G00171 + 2.89058 prot_G01560 → 2 H+, proton + 2 3-Phosphoglycerate + rubisco carboxylation/oxygenation constraint | chloroplast | 4.1.1.39 | ATws_4_CG10480 and ATws_4_1G60170 | -
RBC_h_EXP_3: RuBisCO | H2O, water + Ribulose 1,5-bisphosphate + CO2, carbon dioxide + 1.14905 prot_G00171 + 3.0458 prot_G01652 → 2 H+, proton + 2 3-Phosphoglycerate + rubisco carboxylation/oxygenation constraint | chloroplast | 4.1.1.39 | ATws_4_CG10550 and ATws_4_1G60170 | -
RBC_h_EXP_4: RuBisCO | H2O, water + Ribulose 1,5-bisphosphate + CO2, carbon dioxide + 1.14905 prot_G00171 + 3.0458 prot_G01634 → 2 H+, proton + 2 3-Phosphoglycerate + rubisco carboxylation/oxygenation constraint | chloroplast | 4.1.1.39 | ATws_4_CG10670 and ATws_4_1G60170 | -
RBC_h_EXP_5: RuBisCO | H2O, water + Ribulose 1,5-bisphosphate + CO2, carbon dioxide + 1.15244 prot_G01270 + 3.0458 prot_G01584 → 2 H+, proton + 2 3-Phosphoglycerate + rubisco carboxylation/oxygenation constraint | chloroplast | 4.1.1.39 | ATws_4_CG10370 and ATws_4_5G37690 | -
RBC_h_EXP_6: RuBisCO | H2O, water + Ribulose 1,5-bisphosphate + CO2, carbon dioxide + 1.15257 prot_G01410 + 3.0458 prot_G01584 → 2 H+, proton + 2 3-Phosphoglycerate + rubisco carboxylation/oxygenation constraint | chloroplast | 4.1.1.39 | ATws_4_CG10370 and ATws_4_5G37700 | -
RBC_h_EXP_7: RuBisCO | H2O, water + Ribulose 1,5-bisphosphate + CO2, carbon dioxide + 1.15244 prot_G01270 + 2.89058 prot_G01560 → 2 H+, proton + 2 3-Phosphoglycerate + rubisco carboxylation/oxygenation constraint | chloroplast | 4.1.1.39 | ATws_4_CG10480 and ATws_4_5G37690 | -
RBC_h_EXP_8: RuBisCO | H2O, water + Ribulose 1,5-bisphosphate + CO2, carbon dioxide + 1.15257 prot_G01410 + 2.89058 prot_G01560 → 2 H+, proton + 2 3-Phosphoglycerate + rubisco carboxylation/oxygenation constraint | chloroplast | 4.1.1.39 | ATws_4_CG10480 and ATws_4_5G37700 | -
RBC_h_EXP_9: RuBisCO | H2O, water + Ribulose 1,5-bisphosphate + CO2, carbon dioxide + 1.15244 prot_G01270 + 3.0458 prot_G01652 → 2 H+, proton + 2 3-Phosphoglycerate + rubisco carboxylation/oxygenation constraint | chloroplast | 4.1.1.39 | ATws_4_CG10550 and ATws_4_5G37690 | -
R01829_REV_EXP_1: sedoheptulose 1,7-bisphosphate D-glyceraldehyde-3-phosphate-lyase (reversible) | glycerone phosphate + Erythrose 4-phosphate + 1.22417 prot_G00644 → Sedoheptulose 1,7-bisphosphate | chloroplast | 4.1.2.13 | ATws_4_2G10410 | -
R01829_EXP_1: sedoheptulose 1,7-bisphosphate D-glyceraldehyde-3-phosphate-lyase | Sedoheptulose 1,7-bisphosphate + 3264.44 prot_G00644 → glycerone phosphate + Erythrose 4-phosphate | chloroplast | 4.1.2.13 | ATws_4_2G10410 | -
R01829_REV_EXP_2: sedoheptulose 1,7-bisphosphate D-glyceraldehyde-3-phosphate-lyase (reversible) | glycerone phosphate + Erythrose 4-phosphate + 1.24014 prot_G00436 → Sedoheptulose 1,7-bisphosphate | chloroplast | 4.1.2.13 | ATws_4_2G21140 | -
R01829_EXP_2: sedoheptulose 1,7-bisphosphate D-glyceraldehyde-3-phosphate-lyase | Sedoheptulose 1,7-bisphosphate + 3307.04 prot_G00436 → glycerone phosphate + Erythrose 4-phosphate | chloroplast | 4.1.2.13 | ATws_4_2G21140 | -
R01829_REV_EXP_3: sedoheptulose 1,7-bisphosphate D-glyceraldehyde-3-phosphate-lyase (reversible) | glycerone phosphate + Erythrose 4-phosphate + 1.24274 prot_G00950 → Sedoheptulose 1,7-bisphosphate | chloroplast | 4.1.2.13 | ATws_4_4G46160 | -
R01829_EXP_3: sedoheptulose 1,7-bisphosphate D-glyceraldehyde-3-phosphate-lyase | Sedoheptulose 1,7-bisphosphate + 3313.98 prot_G00950 → glycerone phosphate + Erythrose 4-phosphate | chloroplast | 4.1.2.13 | ATws_4_4G46160 | -
R01845: Sedoheptulose 1,7-bisphosphate 1-phosphohydrolase | H2O, water + Sedoheptulose 1,7-bisphosphate + 2.33294 prot_G00720 → Orthophosphate + Sedoheptulose 7-phosphate | chloroplast | 3.1.3.11, 3.1.3.37 | ATws_4_3G51020 | -
R00355_REV_EXP_1: L-Aspartate:2-oxoglutarate aminotransferase (reversible) | Glutamate + Oxaloacetate + 0.0205236 prot_G00508 → alpha-Ketoglutarate, 2-Oxoglutarate + Aspartate | chloroplast | 2.6.1.1 | ATws_4_2G21940 | -
R00355_EXP_1: L-Aspartate:2-oxoglutarate aminotransferase | alpha-Ketoglutarate, 2-Oxoglutarate + Aspartate + 0.0205236 prot_G00508 → Glutamate + Oxaloacetate | chloroplast | 2.6.1.1 | ATws_4_2G21940 | -
R00355_REV_EXP_2: L-Aspartate:2-oxoglutarate aminotransferase (reversible) | Glutamate + Oxaloacetate + 0.0206248 prot_G01135 → alpha-Ketoglutarate, 2-Oxoglutarate + Aspartate | chloroplast | 2.6.1.1 | ATws_4_4G39230 | -
R00355_EXP_2: L-Aspartate:2-oxoglutarate aminotransferase | alpha-Ketoglutarate, 2-Oxoglutarate + Aspartate + 0.0206248 prot_G01135 → Glutamate + Oxaloacetate | chloroplast | 2.6.1.1 | ATws_4_4G39230 | -